Model Exported from COBRA Toolbox (emilpaulitz/PCM): Calvin-Benson cycle
Organism: an organism or community that the file does not name
59 reactions and 26 genes.

reaction | equation | compartment | EC | gene rule | PMID
(S)-malate:NAD+ oxidoreductase (decarboxylating) | Malate + NAD+ + 0.447505 prot_standard → NADH + Pyruvate + CO2, carbon dioxide | chloroplast | 1.1.1.38, 1.1.1.39 | - | -
RuBisCO | H2O, water + Ribulose 1,5-bisphosphate + CO2, carbon dioxide + 1.14905 prot_G00096 + 3.0458 prot_G01639 → 2 H+, proton + 2 3-Phosphoglycerate + rubisco carboxylation/oxygenation constraint | chloroplast | 4.1.1.39 | ATSus_1_CG10230 and ATSus_1_1G59450 | -
(S)-malate:NADP+ oxidoreductase (reversible) | NADPH + Oxaloacetate + H+, proton + 0.00736312 prot_G01399 → NADP+ + Malate | chloroplast | 1.1.1.82 | ATSus_1_5G57020 | -
(S)-malate:NADP+ oxidoreductase | NADP+ + Malate + 0.00736312 prot_G01399 → NADPH + Oxaloacetate + H+, proton | chloroplast | 1.1.1.82 | ATSus_1_5G57020 | -
phosphate:oxaloacetate carboxy-lyase (adding phosphate;phosphoenolpyruvate-forming) | Orthophosphate + Oxaloacetate + H+, proton + 0.447505 prot_standard → H2O, water + Phosphoenolpyruvate + CO2, carbon dioxide | chloroplast | 4.1.1.31 | - | -
D-Fructose-1,6-bisphosphate 1-phosphohydrolase | H2O, water + Fructose 1,6-bisphosphate + 4.18033 prot_G00737 → Orthophosphate + 2 H+, proton + D-Fructose 6-phosphate | chloroplast | 3.1.3.11 | ATSus_1_3G49840 | -
D-glyceraldehyde-3-phosphate:NAD+ oxidoreductase (phosphorylating) (reversible) | NADH + H+, proton + 3-Phospho-D-glyceroyl phosphate + 0.140667 prot_G00076 → Orthophosphate + Glyceraldehyde 3-phosphate + NAD+ | chloroplast | 1.2.1.12, 1.2.1.59 | ATSus_1_1G25060 | -
D-glyceraldehyde-3-phosphate aldose-ketose-isomerase | Glyceraldehyde 3-phosphate + 0.00227585 prot_G00655 → glycerone phosphate | chloroplast | 5.3.1.1 | ATSus_1_2G20970 | -
D-glyceraldehyde-3-phosphate aldose-ketose-isomerase (reversible) | glycerone phosphate + 0.00710571 prot_G00655 → Glyceraldehyde 3-phosphate | chloroplast | 5.3.1.1 | ATSus_1_2G20970 | -
D-glyceraldehyde-3-phosphate:NAD+ oxidoreductase (phosphorylating) | Orthophosphate + Glyceraldehyde 3-phosphate + NAD+ + 0.0862292 prot_G00076 → NADH + H+, proton + 3-Phospho-D-glyceroyl phosphate | chloroplast | 1.2.1.12, 1.2.1.59 | ATSus_1_1G25060 | -
D-glyceraldehyde-3-phosphate:NAD+ oxidoreductase (phosphorylating) (reversible) | NADH + H+, proton + 3-Phospho-D-glyceroyl phosphate + 0.140475 prot_G00001 → Orthophosphate + Glyceraldehyde 3-phosphate + NAD+ | chloroplast | 1.2.1.12, 1.2.1.59 | ATSus_1_1G71230 | -
D-glyceraldehyde-3-phosphate:NAD+ oxidoreductase (phosphorylating) | Orthophosphate + Glyceraldehyde 3-phosphate + NAD+ + 0.0861111 prot_G00001 → NADH + H+, proton + 3-Phospho-D-glyceroyl phosphate | chloroplast | 1.2.1.12, 1.2.1.59 | ATSus_1_1G71230 | -
D-glyceraldehyde-3-phosphate:NADP+ oxidoreductase (phosphorylating) | NADPH + H+, proton + 3-Phospho-D-glyceroyl phosphate + 0.0234215 prot_G00914 → NADP+ + Orthophosphate + Glyceraldehyde 3-phosphate | chloroplast | 1.2.1.13, 1.2.1.59 | ATSus_1_3G35720 | -
D-Fructose 6-phosphate:D-glyceraldehyde-3-phosphate glycolaldehyde transferase | D-Fructose 6-phosphate + Glyceraldehyde 3-phosphate + 0.173375 prot_G00508 → 2 H+, proton + Xylulose 5-phosphate + Erythrose 4-phosphate | chloroplast | 2.2.1.1 | ATSus_1_2G44210 | -
D-glyceraldehyde-3-phosphate:NADP+ oxidoreductase (phosphorylating) | NADPH + H+, proton + 3-Phospho-D-glyceroyl phosphate + 0.0262377 prot_G00233 + 0.0236224 prot_G00350 → NADP+ + Orthophosphate + Glyceraldehyde 3-phosphate | chloroplast | 1.2.1.13, 1.2.1.59 | ATSus_1_1G21770 and ATSus_1_1G42030 | -
D-Fructose 6-phosphate:D-glyceraldehyde-3-phosphate glycolaldehyde transferase | D-Fructose 6-phosphate + Glyceraldehyde 3-phosphate + 0.173354 prot_G00853 → 2 H+, proton + Xylulose 5-phosphate + Erythrose 4-phosphate | chloroplast | 2.2.1.1 | ATSus_1_3G56090 | -
D-glyceraldehyde-3-phosphate:NADP+ oxidoreductase (phosphorylating) | NADPH + H+, proton + 3-Phospho-D-glyceroyl phosphate + 0.0236224 prot_G00350 + 0.0234215 prot_G00914 → NADP+ + Orthophosphate + Glyceraldehyde 3-phosphate | chloroplast | 1.2.1.13, 1.2.1.59 | ATSus_1_1G21770 and ATSus_1_3G35720 | -
D-fructose-1,6-bisphosphate D-glyceraldehyde-3-phosphate-lyase (glycerone-phosphate-forming) (reversible) | 4 H+, proton + glycerone phosphate + Glyceraldehyde 3-phosphate + 1.22417 prot_G00512 → Fructose 1,6-bisphosphate | chloroplast | 4.1.2.13 | ATSus_1_2G10250 | -
D-fructose-1,6-bisphosphate D-glyceraldehyde-3-phosphate-lyase (glycerone-phosphate-forming) | Fructose 1,6-bisphosphate + 0.151835 prot_G00512 → 4 H+, proton + glycerone phosphate + Glyceraldehyde 3-phosphate | chloroplast | 4.1.2.13 | ATSus_1_2G10250 | -
D-glyceraldehyde-3-phosphate:NADP+ oxidoreductase (phosphorylating) | NADPH + H+, proton + 3-Phospho-D-glyceroyl phosphate + 0.0262377 prot_G00233 + 0.0234215 prot_G00914 → NADP+ + Orthophosphate + Glyceraldehyde 3-phosphate | chloroplast | 1.2.1.13, 1.2.1.59 | ATSus_1_1G42030 and ATSus_1_3G35720 | -
D-fructose-1,6-bisphosphate D-glyceraldehyde-3-phosphate-lyase (glycerone-phosphate-forming) (reversible) | 4 H+, proton + glycerone phosphate + Glyceraldehyde 3-phosphate + 1.24014 prot_G00515 → Fructose 1,6-bisphosphate | chloroplast | 4.1.2.13 | ATSus_1_2G21130 | -
D-fructose-1,6-bisphosphate D-glyceraldehyde-3-phosphate-lyase (glycerone-phosphate-forming) | Fructose 1,6-bisphosphate + 0.153816 prot_G00515 → 4 H+, proton + glycerone phosphate + Glyceraldehyde 3-phosphate | chloroplast | 4.1.2.13 | ATSus_1_2G21130 | -
D-Fructose 6-phosphate:D-glyceraldehyde-3-phosphate glycolaldehyde transferase (reversible) | 2 H+, proton + Xylulose 5-phosphate + Erythrose 4-phosphate + 0.173375 prot_G00508 → D-Fructose 6-phosphate + Glyceraldehyde 3-phosphate | chloroplast | 2.2.1.1 | ATSus_1_2G44210 | -
D-fructose-1,6-bisphosphate D-glyceraldehyde-3-phosphate-lyase (glycerone-phosphate-forming) (reversible) | 4 H+, proton + glycerone phosphate + Glyceraldehyde 3-phosphate + 1.24274 prot_G01108 → Fructose 1,6-bisphosphate | chloroplast | 4.1.2.13 | ATSus_1_4G46180 | -
D-fructose-1,6-bisphosphate D-glyceraldehyde-3-phosphate-lyase (glycerone-phosphate-forming) | Fructose 1,6-bisphosphate + 0.154139 prot_G01108 → 4 H+, proton + glycerone phosphate + Glyceraldehyde 3-phosphate | chloroplast | 4.1.2.13 | ATSus_1_4G46180 | -
D-Fructose 6-phosphate:D-glyceraldehyde-3-phosphate glycolaldehyde transferase (reversible) | 2 H+, proton + Xylulose 5-phosphate + Erythrose 4-phosphate + 0.173354 prot_G00853 → D-Fructose 6-phosphate + Glyceraldehyde 3-phosphate | chloroplast | 2.2.1.1 | ATSus_1_3G56090 | -
D-xylulose-5-phosphate:thiamin diphosphate glycolaldehydetransferase; (reversible) | Glyceraldehyde 3-phosphate + alpha,beta-Dihydroxyethyl-TPP + 0.173375 prot_G00508 → ThPP, Thiamine pyrophosphate + 2 H+, proton + Xylulose 5-phosphate | chloroplast | 2.2.1.1 | ATSus_1_2G44210 | -
D-xylulose-5-phosphate:thiamin diphosphate glycolaldehydetransferase; | ThPP, Thiamine pyrophosphate + 2 H+, proton + Xylulose 5-phosphate + 0.173375 prot_G00508 → Glyceraldehyde 3-phosphate + alpha,beta-Dihydroxyethyl-TPP | chloroplast | 2.2.1.1 | ATSus_1_2G44210 | -
D-xylulose-5-phosphate:thiamin diphosphate glycolaldehydetransferase; (reversible) | Glyceraldehyde 3-phosphate + alpha,beta-Dihydroxyethyl-TPP + 0.173354 prot_G00853 → ThPP, Thiamine pyrophosphate + 2 H+, proton + Xylulose 5-phosphate | chloroplast | 2.2.1.1 | ATSus_1_3G56090 | -
D-xylulose-5-phosphate:thiamin diphosphate glycolaldehydetransferase; | ThPP, Thiamine pyrophosphate + 2 H+, proton + Xylulose 5-phosphate + 0.173354 prot_G00853 → Glyceraldehyde 3-phosphate + alpha,beta-Dihydroxyethyl-TPP | chloroplast | 2.2.1.1 | ATSus_1_3G56090 | -
D-sedoheptulose-7-phosphate:thiamin diphosphate glycolaldehydetransferase (reversible) | D-Ribose 5-phosphate + alpha,beta-Dihydroxyethyl-TPP + 0.173375 prot_G00508 → ThPP, Thiamine pyrophosphate + 2 H+, proton + Sedoheptulose 7-phosphate | chloroplast | 2.2.1.1 | ATSus_1_2G44210 | -
D-sedoheptulose-7-phosphate:thiamin diphosphate glycolaldehydetransferase | ThPP, Thiamine pyrophosphate + 2 H+, proton + Sedoheptulose 7-phosphate + 0.173375 prot_G00508 → D-Ribose 5-phosphate + alpha,beta-Dihydroxyethyl-TPP | chloroplast | 2.2.1.1 | ATSus_1_2G44210 | -
D-ribose-5-phosphate aldose-ketose-isomerase | D-Ribose 5-phosphate + 0.000129888 prot_G00875 → Ribulose 5-phosphate | chloroplast | 5.3.1.6 | ATSus_1_3G13930 | -
D-ribose-5-phosphate aldose-ketose-isomerase (reversible) | Ribulose 5-phosphate + 0.00196342 prot_G00875 → D-Ribose 5-phosphate | chloroplast | 5.3.1.6 | ATSus_1_3G13930 | -
D-sedoheptulose-7-phosphate:thiamin diphosphate glycolaldehydetransferase (reversible) | D-Ribose 5-phosphate + alpha,beta-Dihydroxyethyl-TPP + 0.173354 prot_G00853 → ThPP, Thiamine pyrophosphate + 2 H+, proton + Sedoheptulose 7-phosphate | chloroplast | 2.2.1.1 | ATSus_1_3G56090 | -
D-sedoheptulose-7-phosphate:thiamin diphosphate glycolaldehydetransferase | ThPP, Thiamine pyrophosphate + 2 H+, proton + Sedoheptulose 7-phosphate + 0.173354 prot_G00853 → D-Ribose 5-phosphate + alpha,beta-Dihydroxyethyl-TPP | chloroplast | 2.2.1.1 | ATSus_1_3G56090 | -
Ru5P kinase | Adenosine 5-triphosphate + Ribulose 5-phosphate + 0.0168559 prot_G00255 → Adenosine 5-diphosphate + H+, proton + Ribulose 1,5-bisphosphate | chloroplast | 2.7.1.19 | ATSus_1_1G38620 | -
ATP:3-phospho-D-glycerate 1-phosphotransferase (reversible) | Adenosine 5-diphosphate + 3-Phospho-D-glyceroyl phosphate + 0.00436427 prot_G00212 → Adenosine 5-triphosphate + 3-Phosphoglycerate | chloroplast | 2.7.2.3 | ATSus_1_1G51310 | -
ATP:3-phospho-D-glycerate 1-phosphotransferase | Adenosine 5-triphosphate + 3-Phosphoglycerate + 0.135668 prot_G00212 → Adenosine 5-diphosphate + 3-Phospho-D-glyceroyl phosphate | chloroplast | 2.7.2.3 | ATSus_1_1G51310 | -
ATP:3-phospho-D-glycerate 1-phosphotransferase (reversible) | Adenosine 5-diphosphate + 3-Phospho-D-glyceroyl phosphate + 0.00436922 prot_G00832 → Adenosine 5-triphosphate + 3-Phosphoglycerate | chloroplast | 2.7.2.3 | ATSus_1_3G21670 | -
ATP:3-phospho-D-glycerate 1-phosphotransferase | Adenosine 5-triphosphate + 3-Phosphoglycerate + 0.135823 prot_G00832 → Adenosine 5-diphosphate + 3-Phospho-D-glyceroyl phosphate | chloroplast | 2.7.2.3 | ATSus_1_3G21670 | -
RuBisCO | H2O, water + Ribulose 1,5-bisphosphate + CO2, carbon dioxide + 1.14905 prot_G00096 + 3.0458 prot_G01578 → 2 H+, proton + 2 3-Phosphoglycerate + rubisco carboxylation/oxygenation constraint | chloroplast | 4.1.1.39 | ATSus_1_CG10320 and ATSus_1_1G59450 | -
RuBisCO | H2O, water + Ribulose 1,5-bisphosphate + CO2, carbon dioxide + 1.15244 prot_G01400 + 3.0458 prot_G01639 → 2 H+, proton + 2 3-Phosphoglycerate + rubisco carboxylation/oxygenation constraint | chloroplast | 4.1.1.39 | ATSus_1_CG10230 and ATSus_1_5G37940 | -
RuBisCO | H2O, water + Ribulose 1,5-bisphosphate + CO2, carbon dioxide + 1.15461 prot_G01255 + 3.0458 prot_G01639 → 2 H+, proton + 2 3-Phosphoglycerate + rubisco carboxylation/oxygenation constraint | chloroplast | 4.1.1.39 | ATSus_1_CG10230 and ATSus_1_5G37950 | -
RuBisCO | H2O, water + Ribulose 1,5-bisphosphate + CO2, carbon dioxide + 1.14932 prot_G01570 + 3.0458 prot_G01639 → 2 H+, proton + 2 3-Phosphoglycerate + rubisco carboxylation/oxygenation constraint | chloroplast | 4.1.1.39 | ATSus_1_CG10230 and ATSus_1_5G37960 | -
RuBisCO | H2O, water + Ribulose 1,5-bisphosphate + CO2, carbon dioxide + 1.15244 prot_G01400 + 3.0458 prot_G01578 → 2 H+, proton + 2 3-Phosphoglycerate + rubisco carboxylation/oxygenation constraint | chloroplast | 4.1.1.39 | ATSus_1_CG10320 and ATSus_1_5G37940 | -
RuBisCO | H2O, water + Ribulose 1,5-bisphosphate + CO2, carbon dioxide + 1.15461 prot_G01255 + 3.0458 prot_G01578 → 2 H+, proton + 2 3-Phosphoglycerate + rubisco carboxylation/oxygenation constraint | chloroplast | 4.1.1.39 | ATSus_1_CG10320 and ATSus_1_5G37950 | -
RuBisCO | H2O, water + Ribulose 1,5-bisphosphate + CO2, carbon dioxide + 1.14932 prot_G01570 + 3.0458 prot_G01578 → 2 H+, proton + 2 3-Phosphoglycerate + rubisco carboxylation/oxygenation constraint | chloroplast | 4.1.1.39 | ATSus_1_CG10320 and ATSus_1_5G37960 | -
sedoheptulose 1,7-bisphosphate D-glyceraldehyde-3-phosphate-lyase (reversible) | glycerone phosphate + Erythrose 4-phosphate + 1.22417 prot_G00512 → Sedoheptulose 1,7-bisphosphate | chloroplast | 4.1.2.13 | ATSus_1_2G10250 | -
sedoheptulose 1,7-bisphosphate D-glyceraldehyde-3-phosphate-lyase | Sedoheptulose 1,7-bisphosphate + 3264.44 prot_G00512 → glycerone phosphate + Erythrose 4-phosphate | chloroplast | 4.1.2.13 | ATSus_1_2G10250 | -
sedoheptulose 1,7-bisphosphate D-glyceraldehyde-3-phosphate-lyase (reversible) | glycerone phosphate + Erythrose 4-phosphate + 1.24014 prot_G00515 → Sedoheptulose 1,7-bisphosphate | chloroplast | 4.1.2.13 | ATSus_1_2G21130 | -
sedoheptulose 1,7-bisphosphate D-glyceraldehyde-3-phosphate-lyase | Sedoheptulose 1,7-bisphosphate + 3307.04 prot_G00515 → glycerone phosphate + Erythrose 4-phosphate | chloroplast | 4.1.2.13 | ATSus_1_2G21130 | -
sedoheptulose 1,7-bisphosphate D-glyceraldehyde-3-phosphate-lyase (reversible) | glycerone phosphate + Erythrose 4-phosphate + 1.24274 prot_G01108 → Sedoheptulose 1,7-bisphosphate | chloroplast | 4.1.2.13 | ATSus_1_4G46180 | -
sedoheptulose 1,7-bisphosphate D-glyceraldehyde-3-phosphate-lyase | Sedoheptulose 1,7-bisphosphate + 3313.98 prot_G01108 → glycerone phosphate + Erythrose 4-phosphate | chloroplast | 4.1.2.13 | ATSus_1_4G46180 | -
Sedoheptulose 1,7-bisphosphate 1-phosphohydrolase | H2O, water + Sedoheptulose 1,7-bisphosphate + 2.33294 prot_G00691 → Orthophosphate + Sedoheptulose 7-phosphate | chloroplast | 3.1.3.11, 3.1.3.37 | ATSus_1_3G51500 | -
L-Aspartate:2-oxoglutarate aminotransferase (reversible) | Glutamate + Oxaloacetate + 0.0205401 prot_G00542 → alpha-Ketoglutarate, 2-Oxoglutarate + Aspartate | chloroplast | 2.6.1.1 | ATSus_1_2G21910 | -
L-Aspartate:2-oxoglutarate aminotransferase | alpha-Ketoglutarate, 2-Oxoglutarate + Aspartate + 0.0205401 prot_G00542 → Glutamate + Oxaloacetate | chloroplast | 2.6.1.1 | ATSus_1_2G21910 | -
L-Aspartate:2-oxoglutarate aminotransferase (reversible) | Glutamate + Oxaloacetate + 0.0206248 prot_G01072 → alpha-Ketoglutarate, 2-Oxoglutarate + Aspartate | chloroplast | 2.6.1.1 | ATSus_1_4G39200 | -
L-Aspartate:2-oxoglutarate aminotransferase | alpha-Ketoglutarate, 2-Oxoglutarate + Aspartate + 0.0206248 prot_G01072 → Glutamate + Oxaloacetate | chloroplast | 2.6.1.1 | ATSus_1_4G39200 | -

Genes: ATSus_1_5G57020, ATSus_1_2G21910, ATSus_1_4G39200, ATSus_1_3G49840, ATSus_1_2G20970, ATSus_1_3G13930, ATSus_1_1G25060, ATSus_1_1G71230, ATSus_1_3G35720, ATSus_1_1G21770, ATSus_1_1G42030, ATSus_1_2G44210, ATSus_1_3G56090, ATSus_1_2G10250, ATSus_1_2G21130, ATSus_1_4G46180, ATSus_1_1G51310, ATSus_1_3G21670, ATSus_1_3G51500, ATSus_1_CG10230, ATSus_1_1G59450, ATSus_1_CG10320, ATSus_1_5G37940, ATSus_1_5G37950, ATSus_1_5G37960, ATSus_1_1G38620